Biotin metabolism - Chlamydia trachomatis L2/434/Bu
KEGG pathway ctb00780
Organism: Chlamydia trachomatis L2/434/Bu (Prokaryotes > Bacteria > Chlamydiota > Chlamydia)
Derived from the reference map by orthology, which does not show that the pathway is active here.
Class: Metabolism > Metabolism of cofactors and vitamins

Pimeloyl-ACP biosynthesis, BioC-BioH pathway, malonyl-ACP => pimeloyl-ACP (module M00572, partly present):
Step 1: Malonyl-[acyl-carrier protein] => Malonyl-[acp] methyl ester. Reaction R09543. No gene is listed for this step.
Step 2: Malonyl-[acp] methyl ester => 3-Ketoglutaryl-[acp] methyl ester. Malonyl-[acp] methyl ester + Malonyl-[acyl-carrier protein] <=> 3-Ketoglutaryl-[acp] methyl ester + CO2 + Acyl-carrier protein (R10115, EC 2.3.1.179). Catalysed by 3-oxoacyl-[acyl-carrier-protein] synthase II: fabF (CTL0139).
Step 3: 3-Ketoglutaryl-[acp] methyl ester => 3-Hydroxyglutaryl-[acp] methyl ester. 3-Ketoglutaryl-[acp] methyl ester + NADPH + H+ <=> 3-Hydroxyglutaryl-[acp] methyl ester + NADP+ (R10116, EC 1.1.1.100). Catalysed by 3-oxoacyl-[acyl-carrier protein] reductase: fabG (CTL0489).
Step 4: 3-Hydroxyglutaryl-[acp] methyl ester => Enoylglutaryl-[acp] methyl ester. 3-Hydroxyglutaryl-[acp] methyl ester <=> Enoylglutaryl-[acp] methyl ester + H2O (R10117, EC 4.2.1.59). Catalysed by 3-hydroxyacyl-[acyl-carrier-protein] dehydratase: fabZ (CTL0794).
Step 5: Enoylglutaryl-[acp] methyl ester => Glutaryl-[acp] methyl ester. Enoylglutaryl-[acp] methyl ester + NADPH + H+ <=> Glutaryl-[acp] methyl ester + NADP+ (R10118, EC 1.3.1.10). Catalysed by enoyl-[acyl-carrier protein] reductase I: fabI (CTL0359).
Step 6: Glutaryl-[acp] methyl ester => 3-Ketopimeloyl-[acp] methyl ester. Glutaryl-[acp] methyl ester + Malonyl-[acyl-carrier protein] <=> 3-Ketopimeloyl-[acp] methyl ester + CO2 + Acyl-carrier protein (R10119, EC 2.3.1.179). Catalysed by 3-oxoacyl-[acyl-carrier-protein] synthase II: fabF.
Step 7: 3-Ketopimeloyl-[acp] methyl ester => 3-Hydroxypimeloyl-[acp] methyl ester. 3-Ketopimeloyl-[acp] methyl ester + NADPH + H+ <=> 3-Hydroxypimeloyl-[acp] methyl ester + NADP+ (R10120, EC 1.1.1.100). Catalysed by 3-oxoacyl-[acyl-carrier protein] reductase: fabG.
Step 8: 3-Hydroxypimeloyl-[acp] methyl ester => Enoylpimeloyl-[acp] methyl ester. 3-Hydroxypimeloyl-[acp] methyl ester <=> Enoylpimeloyl-[acp] methyl ester + H2O (R10121, EC 4.2.1.59). Catalysed by 3-hydroxyacyl-[acyl-carrier-protein] dehydratase: fabZ.
Step 9: Enoylpimeloyl-[acp] methyl ester => Pimeloyl-[acyl-carrier protein] methyl ester. Enoylpimeloyl-[acp] methyl ester + NADPH + H+ <=> Pimeloyl-[acyl-carrier protein] methyl ester + NADP+ (R10122, EC 1.3.1.10). Catalysed by enoyl-[acyl-carrier protein] reductase I: fabI.
Step 10: Pimeloyl-[acyl-carrier protein] methyl ester => Pimeloyl-[acyl-carrier protein]. Reaction R09725. No gene is listed for this step.

Further reactions:
- Pimeloyl-[acyl-carrier protein] => 8-Amino-7-oxononanoate. Pimeloyl-[acyl-carrier protein] + L-Alanine <=> 8-Amino-7-oxononanoate + Acyl-carrier protein + CO2 (R10124, EC 2.3.1.47). Catalysed by 8-amino-7-oxononanoate synthase: bioF (CTL0146).
- Pimeloyl-CoA => 8-Amino-7-oxononanoate. Pimeloyl-CoA + L-Alanine <=> 8-Amino-7-oxononanoate + CoA + CO2 (R03210, EC 2.3.1.47). Catalysed by 8-amino-7-oxononanoate synthase: bioF.
- Biotin => Biotinyl-5'-AMP. ATP + Biotin <=> Diphosphate + Biotinyl-5'-AMP (R01074, EC 6.3.4.15). Catalysed by BirA family transcriptional regulator, biotin operon repressor / biotin---[acetyl-CoA-carboxylase] ligase: birA (CTL0094).
- Biotinyl-5'-AMP => Holo-[carboxylase]. Biotinyl-5'-AMP + Apo-[carboxylase] <=> AMP + Holo-[carboxylase] (R05145, EC 6.3.4.15). Catalysed by BirA family transcriptional regulator, biotin operon repressor / biotin---[acetyl-CoA-carboxylase] ligase: birA.
